One subsystem of SRR9220704.asm1 (Gibbons-Lab/2021_microbiome_course_data), a genome-scale metabolic model of an organism or community that the file does not name: 12 reactions and 17 genes.
The model file names no subsystems; reactions are grouped by the subsystem or pathway that their identifiers have in BiGG, VMH, KEGG or MetaCyc, so a group may be only a fragment of its pathway.

reaction | equation | compartment | EC | gene rule | PMID
Methylcrotonoyl-CoA carboxylase | 3-Methylbut-2-enoyl-CoA + ATP + Bicarbonate -> 3-Methylglutaconyl-CoA + ADP + H+ + Phosphate | cytosol | 6.4.1.4 | k141_153_19 | -
Methylglutaconyl-CoA hydratase | 3-Methylglutaconyl-CoA + H2O <-> Hydroxymethylglutaryl CoA | cytosol | 4.2.1.18 | k141_115_5 or k141_117_78 | -
MCTC_1 | 3-Methylbut-2-enoyl-CoA + ATP + Bicarbonate -> 3-Methylglutaconyl-CoA + ADP + Phosphate + H+ | cytosol | - | k141_90_61 | -
2-oxoisovalerate dehydrogenase (acylating; 4-methyl-2-oxopentaoate) | 4-Methyl-2-oxopentanoate + CoA + NAD+ <-> CO2 + Isovaleryl-CoA + NADH | cytosol | 1.2.1.25 | (k141_203_160 and k141_226_3) or (k141_226_3 and k141_277_22) or (k141_277_21 and k141_277_22) | -
2-oxoisovalerate dehydrogenase (acylating; 3-methyl-2-oxobutanoate) | 3-Methyl-2-oxobutanoate + CoA + NAD+ -> CO2 + Isobutyryl-CoA + NADH | cytosol | 1.2.1.25 | (k141_203_160 and k141_226_3) or (k141_226_3 and k141_277_22) or (k141_277_21 and k141_277_22) | -
R02661 | FAD + Isobutyryl-CoA <-> 2-Methylprop-2-enoyl-CoA + FADH2 | cytosol | - | k141_204_1 | -
3-hydroxyacyl-CoA dehydratase (3-hydroxyisobutyryl-CoA) (mitochondria) | 2-Methylprop-2-enoyl-CoA + H2O -> (S)-3-Hydroxyisobutyryl-CoA | cytosol | 4.2.1.17 | k141_115_5 or k141_117_78 or k141_22_75 | -
2-oxoisovalerate dehydrogenase (acylating; 3-methyl-2-oxopentanoate) | (S)-3-Methyl-2-oxopentanoate + CoA + NAD+ -> 2-Methylbutanoyl-CoA + CO2 + NADH | cytosol | 1.2.1.25 | (k141_203_160 and k141_226_3) or (k141_226_3 and k141_277_22) or (k141_277_21 and k141_277_22) | -
2-oxoisovalerate dehydrogenase (acylating; 3-methyl-2-oxopentanoate) | 2-Methylbutanoyl-CoA + FAD -> Trans-2-Methylbut-2-enoyl-CoA + FADH2 | cytosol | 1.3.99.3 | k141_204_1 | -
2 Methylprop 2 enoyl CoA  2 Methylbut 2 enoyl CoA | Trans-2-Methylbut-2-enoyl-CoA + H2O -> (S)-3-Hydroxy-2-methylbutyryl-CoA | cytosol | 4.2.1.17 | k141_115_5 or k141_117_78 or k141_19_6 or k141_22_75 | -
3 hydroxyacyl CoA dehydrogenase  2 Methylacetoacetyl CoA | (S)-3-Hydroxy-2-methylbutyryl-CoA + NAD+ <-> 2-Methyl-3-acetoacetyl-CoA + H+ + NADH | cytosol | 1.1.1.178, 1.1.1.35 | k141_202_51 or k141_63_1 or k141_90_91 | -
2-Methylacetyl-CoA thiolase | 2-Methyl-3-acetoacetyl-CoA + CoA -> Acetyl-CoA + Propanoyl-CoA | cytosol | 2.3.1.16, 2.3.1.9 | k141_117_158 or k141_117_34 or k141_90_90 | -

Subsystem: Valine, leucine and isoleucine degradation